RAW264_7_withacetate_lactate (mabouelkheirdepauw/modelwithlactateandacetate): and Isoleucine Metabolism
Organism: Mus musculus
26 reactions and 26 genes.

- 2-Oxoglutarate + L-Isoleucine ⇌ (S)-3-Methyl-2-oxopentanoate + L-Glutamate in the cytoplasm. Isoleucine transaminase (EC 2.6.1.42), encoded by Bcat1.
- 2-Oxoglutarate + L-Leucine ⇌ 4-Methyl-2-oxopentanoate + L-Glutamate in the cytoplasm. Leucine transaminase (EC 2.6.1.42, 2.6.1.6, 2.6.1.67), encoded by Bcat1.
- 2-Oxoglutarate + L-Valine ⇌ 3-Methyl-2-oxobutanoate + L-Glutamate in the cytoplasm. Valine transaminase (EC 2.6.1.42, 2.6.1.6), encoded by Bcat1.
- 2-Oxoglutarate + L-Isoleucine ⇌ (S)-3-Methyl-2-oxopentanoate + L-Glutamate in the mitochondrion. Isoleucine transaminase  mitochondrial (EC 2.6.1.42), encoded by Bcat2.
- (S)-3-Methyl-2-oxopentanoate + Coenzyme A + Nicotinamide adenine dinucleotide → 2-Methylbutanoyl-CoA + CO2 + Nicotinamide adenine dinucleotide - reduced in the mitochondrion. 2-oxoisovalerate dehydrogenase (acylating; 3-methyl-2-oxopentanoate), mitochondrial (EC 1.2.1, 1.2.1.25), encoded by (Dbt) and (Bckdhb and Bckdha) and (Dld) or (Dbt) and (Dld) and (Bckdhb and Bckdha).
- 2-Methylbutanoyl-CoA + Flavin adenine dinucleotide oxidized → trans-2-Methylbut-2-enoyl-CoA + Flavin adenine dinucleotide reduced in the mitochondrion. 2-methylacyl-coa dehydrogenase, trans-2-Methylbut-2-enoyl-CoA forming (EC 1.3.99.3), encoded by (Acadsb) or (Acadm).
- trans-2-Methylbut-2-enoyl-CoA + H2O ⇌ (S)-3-Hydroxy-2-methylbutyryl-CoA in the mitochondrion. Enoyl-coa hydratase, 3-Hydroxy-2-methylbutyryl-CoA forming (EC 4.2.1.17), encoded by (Echs1) or (Hadha) and (Hadhb-ps).
- (S)-3-Hydroxy-2-methylbutyryl-CoA + Nicotinamide adenine dinucleotide ⇌ 2-Methyl-3-acetoacetyl-CoA + H+ + Nicotinamide adenine dinucleotide - reduced in the mitochondrion. (2S,3S)-3-hydroxy-2-methylbutanoyl-CoA:NAD+ oxidoreductase (EC 1.1.1.178, 1.1.1.35), encoded by Hsd17b10.
- 2-Methyl-3-acetoacetyl-CoA + Coenzyme A ⇌ Acetyl-CoA + Propanoyl-CoA in the mitochondrion. Acetyl-CoA C-acyltransferase (EC 2.3.1.16, 2.3.1.9), encoded by Acat1.
- ATP + Bicarbonate + Propanoyl-CoA → ADP + H+ + (S)-Methylmalonyl-CoA + Phosphate in the mitochondrion. Propionyl-CoA carboxylase, mitochondrial (EC 6.4.1.3), encoded by Pccb and Pcca.
- (R)-Methylmalonyl-CoA ⇌ (S)-Methylmalonyl-CoA in the mitochondrion. Methylmalonyl-CoA epimerase/racemase (EC 5.1.99.1), encoded by Mcee.
- 2-Oxoglutarate + L-Leucine ⇌ 4-Methyl-2-oxopentanoate + L-Glutamate in the mitochondrion. Leucine transaminase  mitochondrial (EC 2.6.1.42, 2.6.1.6, 2.6.1.67), encoded by Bcat2.
- 4-Methyl-2-oxopentanoate + Coenzyme A + Nicotinamide adenine dinucleotide → CO2 + Isovaleryl-CoA + Nicotinamide adenine dinucleotide - reduced in the mitochondrion. 2-oxoisovalerate dehydrogenase (acylating; 4-methyl-2-oxopentaoate), mitochondrial (EC 1.2.1, 1.2.1.25), encoded by (Dbt) and (Bckdhb and Bckdha) and (Dld) or (Dbt) and (Dld) and (Bckdhb and Bckdha).
- Flavin adenine dinucleotide oxidized + Isovaleryl-CoA → 3-Methylbut-2-enoyl-CoA + Flavin adenine dinucleotide reduced in the mitochondrion. Isovaleryl-coa dehydrogenase (EC 1.3.8.4, 1.3.8.7, 1.3.99.10), encoded by Ivd.
- 3-Methylbut-2-enoyl-CoA + ATP + Bicarbonate ⇌ 3-Methylglutaconyl-CoA + ADP + H+ + Phosphate in the mitochondrion. Methylcrotonoyl-CoA carboxylase, mitochondrial (EC 6.4.1.4), encoded by Mccc1 and Mccc2.
- 3-Methylglutaconyl-CoA + H2O ⇌ Hydroxymethylglutaryl-CoA in the mitochondrion. Methylglutaconyl-coa hydratase (EC 4.2.1.18), encoded by Auh.
- 2-Oxoglutarate + L-Valine ⇌ 3-Methyl-2-oxobutanoate + L-Glutamate in the mitochondrion. VALTAm, encoded by Bcat2.
- 3-Methyl-2-oxobutanoate + Coenzyme A + Nicotinamide adenine dinucleotide → CO2 + Isobutyryl-CoA + Nicotinamide adenine dinucleotide - reduced in the mitochondrion. 2-oxoisovalerate dehydrogenase (acylating; 3-methyl-2-oxobutanoate), mitochondrial (EC 1.2.1.25), encoded by (Dbt) and (Bckdhb and Bckdha) and (Dld) or (Dbt) and (Dld) and (Bckdhb and Bckdha).
- Flavin adenine dinucleotide oxidized + Isobutyryl-CoA → 2-Methylprop-2-enoyl-CoA + Flavin adenine dinucleotide reduced in the mitochondrion. 2-methylacyl-coa dehydrogenase, 2-Methylprop-2-enoyl-CoA forming (EC 1.3.8, 1.3.99.3), encoded by (Acadm) or (Acad8).
- 2-Methylprop-2-enoyl-CoA + H2O ⇌ (S)-3-Hydroxyisobutyryl-CoA in the mitochondrion. Enoyl-coa hydratase, 3-Hydroxyisobutyryl-CoA forming (EC 4.2.1.17), encoded by (Echs1) or (Hadha) and (Hadhb-ps).
- (S)-3-Hydroxyisobutyryl-CoA + H2O → 3-Hydroxy-2-methylpropanoate + Coenzyme A + H+ in the mitochondrion. 3-hydroxyisobutyryl-CoA hydrolase, mitochondrial (EC 3.1.2.4), no gene assigned.
- 3-Hydroxy-2-methylpropanoate + Nicotinamide adenine dinucleotide ⇌ 2-Methyl-3-oxopropanoate + H+ + Nicotinamide adenine dinucleotide - reduced in the mitochondrion. 3-hydroxyisobutyrate dehydrogenase, mitochondrial (EC 1.1.1.31), encoded by Hibadh.
- 2-Methyl-3-oxopropanoate + Coenzyme A + Nicotinamide adenine dinucleotide → CO2 + Nicotinamide adenine dinucleotide - reduced + Propanoyl-CoA in the mitochondrion. Methylmalonate-semialdehyde dehydrogenase (EC 1.2.1.27), encoded by Aldh6a1.
- 2-Methyl-3-oxopropanoate + Coenzyme A + Nicotinamide adenine dinucleotide → H+ + (R)-Methylmalonyl-CoA + Nicotinamide adenine dinucleotide - reduced in the mitochondrion. Malonate-semialdehyde dehydrogenase (acetylating), mitochondrial (EC 1.2.1.18), no gene assigned.
- (R)-Methylmalonyl-CoA ⇌ Succinyl-CoA in the mitochondrion. Methylmalonyl-CoA mutase (EC 5.4.99.2), encoded by Mmut.
- Acetoacetate + Succinyl-CoA ⇌ Acetoacetyl-CoA + Succinate in the mitochondrion. 3-oxoacid CoA-transferase (EC 2.8.3.5), encoded by (Oxct1) or (Oxct2b).